One subsystem of iFF708 (Sophlechim/Modelagem-in-silico-de-plataformas-microbianas-em-escala-gen-mica), a genome-scale metabolic model of Saccharomyces cerevisiae S288C: 9 reactions and 5 genes.

1. Methylenetetrahydrofolate dehydrogenase [NAD+], EC 1.5.1.15
   5,10-methylenetetrahydrofolate_C20H23N7O6 + NAD(+)_C21H27N7O14P2 → NADH_C21H29N7O14P2 + 5,10-methenyltetrahydrofolate_C20H21N7O6  (cytosol)
   Genes: MTD1 [YKR080W]

2. Methylenetetrahydrofolate dehydrogenase, EC 1.5.1.5
   NADP(+)_C21H28N7O17P3 + 5,10-methylenetetrahydrofolate_C20H23N7O6 ⇌ NADPH_C21H30N7O17P3 + 5,10-methenyltetrahydrofolate_C20H21N7O6  (cytosol)
   Genes: ADE3 [YGR204W]

3. Methenyltetrahydrofolate cyclohydrolase, EC 3.5.4.9
   5,10-methenyltetrahydrofolate_C20H21N7O6 ⇌ 10-formyltetrahydrofolate_C20H23N7O7  (cytosol)
   Genes: ADE3 [YGR204W]

4. Formyltetrahydrofolate synthetase, EC 6.3.4.3
   formate_CH2O2 + ATP_C10H16N5O13P3 + tetrahydrofolate_C19H23N7O6 → phosphate_H3O4P + 10-formyltetrahydrofolate_C20H23N7O7 + ADP_C10H15N5O10P2  (cytosol)
   Genes: ADE3 [YGR204W]

5. Formyltetrahydrofolate synthetase, EC 6.3.4.3
   formate_CH2O2 + ATP_C10H16N5O13P3 + tetrahydrofolate_C19H23N7O6 → phosphate_H3O4P + ADP_C10H15N5O10P2 + 10-formyltetrahydrofolate_C20H23N7O7  (mitochondrion)
   Genes: MIS1 [YBR084W]

6. Methenyltetrahydrofolate cyclohydrolase, EC 3.5.4.9
   5,10-methenyltetrahydrofolate_C20H21N7O6 ⇌ 10-formyltetrahydrofolate_C20H23N7O7  (mitochondrion)
   Genes: MIS1 [YBR084W]

7. Methylenetetrahydrofolate dehydrogenase, EC 1.5.1.5
   5,10-methylenetetrahydrofolate_C20H23N7O6 + NADP(+)_C21H28N7O17P3 ⇌ NADPH_C21H30N7O17P3 + 5,10-methenyltetrahydrofolate_C20H21N7O6  (mitochondrion)
   Genes: MIS1 [YBR084W]

8. Methylenetetrahydrofolate reductase 2, EC 1.5.1.20
   5,10-methylenetetrahydrofolate_C20H23N7O6 + NADPH_C21H30N7O17P3 → 5-methyltetrahydrofolate_C20H25N7O6 + NADP(+)_C21H28N7O17P3  (mitochondrion)
   Genes: MET13 [YGL125W]

9. Methylenetetrahydrofolate reductase 1, EC 1.5.1.20
   5,10-methylenetetrahydrofolate_C20H23N7O6 + NADPH_C21H30N7O17P3 → 5-methyltetrahydrofolate_C20H25N7O6 + NADP(+)_C21H28N7O17P3  (mitochondrion)
   Genes: MET12 [YPL023C]

Subsystem: One carbon pool by folate